One subsystem of NfH1_transposed_filled_constrained (YahyaFarooqi/AntiGEM), a genome-scale metabolic model of Bacillus subtilis subsp. subtilis str. 168: 12 reactions and 13 genes.
The model file names no subsystems; reactions are grouped by the subsystem or pathway that their identifiers have in BiGG, VMH, KEGG or MetaCyc, so a group may be only a fragment of its pathway.

reaction | equation | compartment | EC | gene rule | PMID
3-deoxy-D-arabino-heptulosonate 7-phosphate synthetase | D-Erythrose 4-phosphate + H2O + Phosphoenolpyruvate -> 2-Dehydro-3-deoxy-D-arabino-heptonate 7-phosphate + Phosphate | cytosol | 2.5.1.54 | aroX | -
3-dehydroquinate synthase | 2-Dehydro-3-deoxy-D-arabino-heptonate 7-phosphate -> 3-Dehydroquinate + Phosphate | cytosol | 4.2.3.4 | aroB | -
3-dehydroquinate dehydratase, irreversible | 3-Dehydroquinate -> 3-Dehydroshikimate + H2O | cytosol | 4.2.1.10 | aroC | -
Shikimate dehydrogenase | 3-Dehydroshikimate + H+ + NADPH -> NADP+ + Shikimate | cytosol | 1.1.1.25, 1.1.1.282 | aroE | -
Shikimate kinase | ATP + Shikimate -> ADP + H+ + Shikimate 5-phosphate | cytosol | 2.7.1.71 | aroK | -
3-phosphoshikimate 1-carboxyvinyltransferase | Phosphoenolpyruvate + Shikimate 5-phosphate -> 5-O-(1-Carboxyvinyl)-3-phosphoshikimate + Phosphate | cytosol | 2.5.1.19 | aroA | -
Chorismate synthase | 5-O-(1-Carboxyvinyl)-3-phosphoshikimate -> Chorismate + Phosphate | cytosol | 4.2.3.5 | aroF | -
Chorismate mutase | Chorismate -> Prephenate | cytosol | 5.4.99.5 | aroH or thrR or aroX | -
Prephenate dehydrogenase | NAD+ + Prephenate -> 3-(4-Hydroxyphenyl)pyruvate + CO2 + NADH | cytosol | 1.3.1.12 | tyrA | -
Tyrosine transaminase | 3-(4-Hydroxyphenyl)pyruvate + L-Glutamate -> 2-Oxoglutarate + L-Tyrosine | cytosol | 2.6.1.57, 2.6.1.5, 2.6.1.9, 2.6.1.1 | hisC or hisH | -
Prephenate dehydratase | H+ + Prephenate -> CO2 + H2O + Phenylpyruvate | cytosol | 4.2.1.91, 4.2.1.51 | pheA | -
Phenylalanine transaminase | L-Glutamate + Phenylpyruvate -> 2-Oxoglutarate + L-Phenylalanine | cytosol | 2.6.1.57, 2.6.1.5, 2.6.1.9, 2.6.1.1 | hisC or hisH | -

Subsystem: Tyrosine, Tryptophan, and Phenylalanine Metabolism